One subsystem of Path2Models BMID000000141733, a genome-scale metabolic model of Chlamydia muridarum (strain MoPn / Nigg): 9 reactions and 4 genes.
The model assigns no subsystems; reactions are grouped by the KEGG pathway of their KEGG reaction, so a group may be only a fragment of its pathway. Arrows are two-way because the pipeline did not curate directions.

1. 4-hydroxy-3-polyprenylbenzoate carboxy-lyase, EC 4.1.1.-
   H(+) + 4-Hydroxy-3-polyprenylbenzoate <=> CO(2) + 2-Polyprenylphenol  (intracellular)
   Genes: TC_RS02485 [TC0493]
   KEGG R04985

2. 3-octaprenyl-4-hydroxybenzoate carboxy-lyase, EC 4.1.1.-
   H(+) + 4-hydroxy-3-octaprenylbenzoate <=> CO(2) + 2-octaprenylphenol  (intracellular)
   Genes: TC_RS02485 [TC0493]
   KEGG R04986

3. R06859, EC 2.1.1.163
   H(+) + Phylloquinone + S-adenosyl-L-homocysteine <=> S-adenosyl-L-methionine + demethylphylloquinone  (intracellular)
   Genes: ubiE [TC0712]
   KEGG R06859

4. S-adenosyl-L-methione:demethylmenaquinone methyltransferase, EC 2.1.1.163
   H(+) + S-adenosyl-L-homocysteine + Menaquinone <=> S-adenosyl-L-methionine + 2-Demethylmenaquinone  (intracellular)
   Genes: ubiE [TC0712]
   KEGG R04993

5. R08774, EC 2.1.1.201
   S-adenosyl-L-homocysteine + 2-Polyprenyl-3-methyl-6-methoxy-1,4-benzoquinone <=> S-adenosyl-L-methionine + 2-Polyprenyl-6-methoxy-1,4-benzoquinone  (intracellular)
   Genes: ubiE [TC0712]
   KEGG R08774

6. methyltransferase, EC 2.1.1.163, 2.1.1.201
   H(+) + S-adenosyl-L-homocysteine + 2-Octaprenyl-3-methyl-6-methoxy-1,4-benzoquinone <=> S-adenosyl-L-methionine + 6-methoxy-2-octaprenyl-1,4-benzoquinone  (intracellular)
   Genes: ubiE [TC0712]
   KEGG R04990

7. L-tyrosine:2-oxoglutarate aminotransferase, EC 2.6.1.1, 2.6.1.5, 2.6.1.57, 2.6.1.9
   2-oxoglutarate + L-tyrosine zwitterion <=> 3-(4-hydroxyphenyl)pyruvate + L-glutamate  (intracellular)
   Genes: TC_RS00030 [TC0005]
   KEGG R00734

8. Polyisopentenylpyrolinate:4-hydroxybenzoate nonaprenyltransferase, EC 2.5.1.-, 2.5.1.39
   H(+) + diphosphate(3-) + 4-Hydroxy-3-polyprenylbenzoate <=> 4-hydroxybenzoate + all-trans-Polyprenyl diphosphate  (intracellular)
   Genes: TC_RS02480 [TC0492]
   KEGG R05000

9. all-trans-octaprenyl-diphosphate:4-hydroxybenzoate 3-octaprenyltransferase, EC 2.5.1.-, 2.5.1.39
   4-hydroxybenzoate + all-trans-Octaprenyl diphosphate <=> diphosphate(3-) + 4-hydroxy-3-octaprenylbenzoate  (intracellular)
   Genes: TC_RS02480 [TC0492]
   KEGG R05615

Subsystem: Ubiquinone and other terpenoid-quinone biosynthesis